One subsystem of AGORA2 Ureaplasma parvum serovar 6 str ATCC 27818, a genome-scale metabolic model of Ureaplasma parvum serovar 6 str ATCC 27818, version 2.01: 3 reactions and 3 genes.

reaction | equation | compartment | EC | gene rule | PMID
Hexadecanoyl(palmitoyl)-glycerol-3-phosphate O-acyltransferase | Glycerol 3-phosphate + fa6coa,Iso-C16:0 CoA Isohexadecanoyl-CoA <=> 1-hexadecanoyl-sn-glycerol 3-phosphate + CoA | cytosol | - | WP_006688736.1 or (UPA6_RS01635 and UPA6_RS02835) | -
Stearoyl-glycerol-3-phosphate O-acyltransferase | Glycerol 3-phosphate + Stearoyl-CoA (n-C18:0CoA) => 1-octadecanoyl-sn-glycerol 3-phosphate + CoA | cytosol | - | WP_006688736.1 or (UPA6_RS01635 and UPA6_RS02835) | -
Tetradecanoyl-CoA(myristoyl)-glycerol-3-phosphate O-acyltransferase | Glycerol 3-phosphate + Tetradecanoyl-CoA (n-C14:0CoA) <=> 1-tetradecanoyl-sn-glycerol 3-phosphate + CoA | cytosol | - | WP_006688736.1 or (UPA6_RS02835 and UPA6_RS01635) | -

Subsystem: Cell wall biosynthesis